One subsystem of 813.94 (emmamglass/PATHGENN), a genome-scale metabolic model of Chlamydia trachomatis: 11 reactions and 11 genes.
The model file names no subsystems; reactions are grouped by the subsystem or pathway that their identifiers have in BiGG, VMH, KEGG or MetaCyc, so a group may be only a fragment of its pathway.
Gene identifiers with a prefix, such as ctrd:SOTOND1_00696, appear to be sequence matches in KEGG and can belong to other species.

1. 2-Dehydro-3-deoxy-D-octonate-8-phosphate, EC 2.5.1.55, 4.1.2.16
   D-Arabinose5-phosphate + H2O + Phosphoenolpyruvate → 3-Deoxy-D-manno-octulosonate8-phosphate + Phosphate  (cytosol)
   Genes: ctrd:SOTOND1_00696

2. CTP:3-deoxy-D-manno-octulosonate cytidylyltransferase, EC 2.7.7.38
   KDO + CTP → CMP-KDO + PPi + H+  (cytosol)
   Genes: ctr:CT_182

3. Cmp-3-Deoxy-D-Manno-Oct-2-Ulosonate:(Kdo)-Lipid Iva 3-Deoxy-D-Manno-Oct-2-Ulosonate Transferase, EC 2.4.99.13
   KDO-lipid IV(A) + CMP-KDO ⇌ kdo2-lipid iva + CMP + H+  (cytosol)
   Genes: ctr:CT_208

4. LAUROYLACYLTRAN-RXN, EC 2.3.1.-, 2.3.1.241
   kdo2-lipid iva + Dodecanoyl-ACP ⇌ Lauroyl-KDO2-lipid IV(A) + ACP  (cytosol)
   Genes: ctrd:SOTOND1_00011

5. Endotoxin Synthesis (myristoyl transferase), EC 2.3.1.-
   kdo2-lipid a + ACP ⇌ Lauroyl-KDO2-lipid IV(A) + Myristoyl-ACP  (cytosol)
   Genes: btrh:F543_17070

6. (R)-3-Hydroxytetradecanoly-[Acyl-Carrier-Protein]:Udp-N-Acetyl-Glucosamine 3-O-(3-Hydroxytetradecanoyl)Transferase, EC 2.3.1.129
   UDP-N-acetylglucosamine + H+ + HMA ⇌ UDP-3-O-(beta-hydroxymyristoyl)-N-acetylglucosamine + ACP  (cytosol)
   Genes: ctrd:SOTOND1_00565

7. LpxC deacetylase, EC 3.5.1.108
   H2O + UDP-3-O-(beta-hydroxymyristoyl)-N-acetylglucosamine ⇌ Acetate + UDP-3-O-(beta-hydroxymyristoyl)-D-glucosamine  (cytosol)
   Genes: ctrd:SOTOND1_00567

8. (3R)-3-Hydroxymyristoyl-[Acyl-Carrier Protein]:Udp-3-O-[(3R)-3-Hydroxymyristoyl]-Alpha-D-Glucosamine N-Acetyltransferase, EC 2.3.1.191
   UDP-2,3-bis(3-hydroxytetradecanoyl)glucosamine + ACP ⇌ UDP-3-O-(beta-hydroxymyristoyl)-D-glucosamine + HMA  (cytosol)
   Genes: ctr:CT_243

9. Cmp-3-Deoxy-D-Manno-Oct-2-Ulosonate:Lipid Iva 3-Deoxy-D-Manno-Oct-2-Ulosonate Transferase, EC 2.4.99.12
   CMP-KDO + Lipid IV(A) ⇌ KDO-lipid IV(A) + CMP + H+  (cytosol)
   Genes: ctr:CT_208

10. Udp-2,3-Bis(3-Hydroxytetradecanoyl)Glucosamine:2,3-Bis-(3-Hydroxytetradecanoyl)-Alpha-D-Glucosaminyl-1-Phosphate 2,3-Bis(3-Hydroxytetradecanoyl)-Glucosaminyltransferase, EC 2.4.1.182
   UDP-2,3-bis(3-hydroxytetradecanoyl)glucosamine + Lipid X ⇌ Lipid A disaccharide + UDP  (cytosol)
   Genes: ctrd:SOTOND1_00433 or bacc:BRDCF_p905

11. Lipid-A 4'-Kinase, EC 2.7.1.130
   Lipid A disaccharide + ATP ⇌ Lipid IV(A) + ADP + H+  (cytosol)
   Genes: ctrd:SOTOND1_00424

Subsystem: Lipopolysaccharide biosynthesis